29349.0 (lanl/friendlyNets): Phenylalanine, tyrosine and tryptophan biosynthesis
Organism: Alkalithermobacter paradoxus
9 reactions and 8 genes.
The model file names no subsystems; reactions are grouped by the subsystem or pathway that their identifiers have in BiGG, VMH, KEGG or MetaCyc, so a group may be only a fragment of its pathway.

1. ATP:shikimate 3-phosphotransferase, EC 2.7.1.71
   Shikimate + ATP → 3-phosphoshikimate + ADP + H+  (cytosol)
   Genes: WP_158080482.1

2. Phosphoenolpyruvate:3-phosphoshikimate 5-O-(1-carboxyvinyl)-transferase, EC 2.5.1.19
   Phosphoenolpyruvate + 3-phosphoshikimate ⇌ Phosphate + 5-O--1-Carboxyvinyl-3-phosphoshikimate  (cytosol)
   Genes: WP_079410174.1

3. 5-O-(1-Carboxyvinyl)-3-phosphoshikimate phosphate-lyase (chorismate-forming), EC 4.2.3.5
   5-O--1-Carboxyvinyl-3-phosphoshikimate → Phosphate + Chorismate  (cytosol)
   Genes: WP_079411048.1

4. Chorismate pyruvatemutase, EC 5.4.99.5
   Chorismate → Prephenate  (cytosol)
   Genes: WP_079410865.1

5. Prephenate:NAD+ oxidoreductase(decarboxylating), EC 1.3.1.12
   NAD + Prephenate → NADH + p-hydroxyphenylpyruvate + CO2  (cytosol)
   Genes: WP_079410174.1

6. Shikimate:NADP+ 3-oxidoreductase, EC 1.1.1.25, 1.1.1.282
   NADP + Shikimate ⇌ 3-Dehydroshikimate + NADPH + H+  (cytosol)
   Genes: WP_079412400.1

7. Phosphoenolpyruvate:D-erythrose-4-phosphate C-(1-carboxyvinyl)transferase (phosphate hydrolysing, 2-carboxy-2-oxoethyl-forming), EC 2.5.1.54, 4.1.2.15
   H2O + Phosphoenolpyruvate + D-Erythrose4-phosphate → Phosphate + DAHP  (cytosol)
   Genes: WP_079410589.1

8. 2-Dehydro-3-deoxy-D-arabino-heptonate 7-phosphate phosphate-lyase (cyclyzing), EC 4.2.3.4
   DAHP → 5-Dehydroquinate + Phosphate  (cytosol)
   Genes: WP_079410172.1

9. 3-Dehydroquinate hydro-lyase, EC 4.2.1.10
   5-Dehydroquinate → H2O + 3-Dehydroshikimate  (cytosol)
   Genes: WP_079412412.1